One subsystem of Lactobacillus shenzhenensis LY-73 (Tjmoutinho/Lactobacillus), a genome-scale metabolic model of Schleiferilactobacillus shenzhenensis: 3 reactions and 2 genes.
The model file names no subsystems; reactions are grouped by the subsystem or pathway that their identifiers have in BiGG, VMH, KEGG or MetaCyc, so a group may be only a fragment of its pathway.

- NADP + (S)-3-Hydroxybutyryl-CoA <-> NADPH + H+ + Acetoacetyl-CoA in the cytosol. (S)-3-Hydroxybutanoyl-CoA:NADP+ oxidoreductase (EC 1.1.1.157), encoded by 1231336_._3_._peg_._2647 or 1231336_._3_._peg_._2647.
- H+ + 4-Carboxymuconolactone -> CO2 + 3-oxoadipate-enol-lactone in the cytosol. 4-Carboxymuconolactone carboxy-lyase (EC 4.1.1.44), encoded by 1231336_._3_._peg_._1411.
- H2O + NADP + CO2 + Quinol -> NADPH + O2 + 2 H+ + 4-Hydroxybenzoate in the cytosol. 4-hydroxybenzoate,NADPH:oxygen oxidoreductase (1-hydroxylating, decarboxylating) (EC 1.14.13.64), no gene assigned.

Subsystem: Benzoate degradation